Path2Models BMID000000142154: Sulfur metabolism
Organism: Chlamydia trachomatis L2b/Canada1
5 reactions and 2 genes.
The model assigns no subsystems; reactions are grouped by the KEGG pathway of their KEGG reaction, so a group may be only a fragment of its pathway. Arrows are two-way because the pipeline did not curate directions.

1. 3'-Phospho-5'-adenylyl sulfate 3'-phosphohydrolase (MNXR966_i), EC 3.1.3.7
   H2O + 3'-phosphoadenosine-5'-phosphosulfate ⇌ adenosine 5'-phosphosulfate + phosphate  (intracellular)
   Genes: L2BCAN1_00824

2. ATP:adenylylsulfate 3'-phosphotransferase (MNXR513_i), EC 2.7.1.25
   H(+) + 3'-phosphoadenosine-5'-phosphosulfate + ADP ⇌ adenosine 5'-phosphosulfate + ATP  (intracellular)
   Genes: L2BCAN1_00824

3. hydrogen-sulfide:NADP+ oxidoreductase (MNXR32737_i), EC 1.8.1.2, 1.8.2.2
   3 H2O + 3 NADP(+) + hydrogen sulfide ⇌ 3 H(+) + 3 NADPH + HSO(3)(-)  (intracellular)
   Genes: L2BCAN1_00454

4. Hydrogen-sulfide:ferredoxin oxidoreductase (MNXR56739_i), EC 1.8.7.1
   8 H(+) + 3 reduced ferredoxin + HSO(3)(-) ⇌ 3 oxidized ferredoxin + 3 H2O + hydrogen sulfide  (intracellular)
   Genes: L2BCAN1_00454

5. hydrogen-sulfide:acceptor oxidoreductase (MNXR56720_i), EC 1.8.99.1
   3 H2O + hydrogen sulfide + an oxidized electron acceptor ⇌ 6 H(+) + AH2 + HSO(3)(-)  (intracellular)
   Genes: L2BCAN1_00454

Genes: L2BCAN1_00824, L2BCAN1_00454